Pathway: Biosynthesis of amino acids - Malaciobacter marinus
KEGG pathway amar01230
Organism: Malaciobacter marinus (Prokaryotes > Bacteria > Campylobacterota > Malaciobacter)
Projected from a reference pathway through KEGG orthologs, so not all of it need apply to this organism.
Class: Pathway map

[Valine/isoleucine biosynthesis, pyruvate => valine / 2-oxobutanoate => isoleucine (module M00019, complete in this genome)]
1. Pyruvate => (S)-2-Acetolactate. (S)-2-Acetolactate + CO2 <=> 2 Pyruvate (R00226, EC 2.2.1.6). Catalysed by acetolactate synthase I/II/III large subunit: ilvI (AMRN_1445), als (AMRN_2395); acetolactate synthase I/III small subunit: ilvH (AMRN_1444).
2. (S)-2-Acetolactate <=> 3-Hydroxy-3-methyl-2-oxobutanoic acid (R05071, EC 1.1.1.86). Catalysed by ketol-acid reductoisomerase: ilvC (AMRN_2493).
3. 3-Hydroxy-3-methyl-2-oxobutanoic acid => (R)-2,3-Dihydroxy-3-methylbutanoate. (R)-2,3-Dihydroxy-3-methylbutanoate + NADP+ <=> 3-Hydroxy-3-methyl-2-oxobutanoic acid + NADPH + H+ (R04440, EC 1.1.1.86). Catalysed by ketol-acid reductoisomerase: ilvC.
  Alternative to steps 2-3: (S)-2-Acetolactate => (R)-2,3-Dihydroxy-3-methylbutanoate. (R)-2,3-Dihydroxy-3-methylbutanoate + NADP+ <=> (S)-2-Acetolactate + NADPH + H+ (R04439, EC 1.1.1.86). Catalysed by ketol-acid reductoisomerase: ilvC.
4. (R)-2,3-Dihydroxy-3-methylbutanoate => 3-Methyl-2-oxobutanoic acid. (R)-2,3-Dihydroxy-3-methylbutanoate <=> 3-Methyl-2-oxobutanoic acid + H2O (R04441, EC 4.2.1.9). Catalysed by dihydroxy-acid dehydratase: ilvD (AMRN_2594).
5. 3-Methyl-2-oxobutanoic acid <=> L-Valine. L-Valine + 2-Oxoglutarate <=> 3-Methyl-2-oxobutanoic acid + L-Glutamate (R01214, EC 2.6.1.42). Catalysed by branched-chain amino acid aminotransferase: ilvE (AMRN_0163).
6. New starting compound: 2-Oxobutanoate => (S)-2-Aceto-2-hydroxybutanoate. Pyruvate + 2-Oxobutanoate <=> (S)-2-Aceto-2-hydroxybutanoate + CO2 (R08648, EC 2.2.1.6). Catalysed by acetolactate synthase I/II/III large subunit: ilvI, als; acetolactate synthase I/III small subunit: ilvH.
7. (S)-2-Aceto-2-hydroxybutanoate <=> (R)-3-Hydroxy-3-methyl-2-oxopentanoate (R05069, EC 1.1.1.86). Catalysed by ketol-acid reductoisomerase: ilvC.
8. (R)-3-Hydroxy-3-methyl-2-oxopentanoate => (R)-2,3-Dihydroxy-3-methylpentanoate. (R)-2,3-Dihydroxy-3-methylpentanoate + NADP+ <=> (R)-3-Hydroxy-3-methyl-2-oxopentanoate + NADPH + H+ (R05068, EC 1.1.1.86). Catalysed by ketol-acid reductoisomerase: ilvC.
9. (R)-2,3-Dihydroxy-3-methylpentanoate => (S)-3-Methyl-2-oxopentanoic acid. (R)-2,3-Dihydroxy-3-methylpentanoate <=> (S)-3-Methyl-2-oxopentanoic acid + H2O (R05070, EC 4.2.1.9). Catalysed by dihydroxy-acid dehydratase: ilvD.
10. (S)-3-Methyl-2-oxopentanoic acid <=> L-Isoleucine. L-Isoleucine + 2-Oxoglutarate <=> (S)-3-Methyl-2-oxopentanoic acid + L-Glutamate (R02199, EC 2.6.1.42). Catalysed by branched-chain amino acid aminotransferase: ilvE.

[Lysine biosynthesis, succinyl-DAP pathway, aspartate => lysine (module M00016, complete in this genome)]
1. L-Aspartate => 4-Phospho-L-aspartate. ATP + L-Aspartate <=> ADP + 4-Phospho-L-aspartate (R00480, EC 2.7.2.4). Catalysed by aspartate kinase: lysC (AMRN_1383), AMRN_1580.
2. 4-Phospho-L-aspartate => L-Aspartate 4-semialdehyde. L-Aspartate 4-semialdehyde + Orthophosphate + NADP+ <=> 4-Phospho-L-aspartate + NADPH + H+ (R02291, EC 1.2.1.11). Catalysed by aspartate-semialdehyde dehydrogenase: asd (AMRN_1898).
3. L-Aspartate 4-semialdehyde => (2S,4S)-4-Hydroxy-2,3,4,5-tetrahydrodipicolinate. L-Aspartate 4-semialdehyde + Pyruvate <=> (2S,4S)-4-Hydroxy-2,3,4,5-tetrahydrodipicolinate + H2O (R10147, EC 4.3.3.7). Catalysed by 4-hydroxy-tetrahydrodipicolinate synthase: dapA (AMRN_1808).
4. (2S,4S)-4-Hydroxy-2,3,4,5-tetrahydrodipicolinate => 2,3,4,5-Tetrahydrodipicolinate. 2,3,4,5-Tetrahydrodipicolinate + NAD+ + H2O <=> (2S,4S)-4-Hydroxy-2,3,4,5-tetrahydrodipicolinate + NADH + H+ (R04198, EC 1.17.1.8). Catalysed by 4-hydroxy-tetrahydrodipicolinate reductase: dapB (AMRN_0324). Alternatively: 2,3,4,5-Tetrahydrodipicolinate + NADP+ + H2O <=> (2S,4S)-4-Hydroxy-2,3,4,5-tetrahydrodipicolinate + NADPH + H+ (R04199, EC 1.17.1.8). Catalysed by 4-hydroxy-tetrahydrodipicolinate reductase: dapB.
5. 2,3,4,5-Tetrahydrodipicolinate => N-Succinyl-2-L-amino-6-oxoheptanedioate. Succinyl-CoA + 2,3,4,5-Tetrahydrodipicolinate + H2O <=> CoA + N-Succinyl-2-L-amino-6-oxoheptanedioate (R04365, EC 2.3.1.117). Catalysed by 2,3,4,5-tetrahydropyridine-2,6-dicarboxylate N-succinyltransferase: dapD (AMRN_1119).
6. N-Succinyl-2-L-amino-6-oxoheptanedioate => N-Succinyl-LL-2,6-diaminoheptanedioate. N-Succinyl-LL-2,6-diaminoheptanedioate + 2-Oxoglutarate <=> N-Succinyl-2-L-amino-6-oxoheptanedioate + L-Glutamate (R04475, EC 2.6.1.17). Catalysed by acetylornithine/N-succinyldiaminopimelate aminotransferase: argD (AMRN_2453).
7. N-Succinyl-LL-2,6-diaminoheptanedioate => LL-2,6-Diaminoheptanedioate. N-Succinyl-LL-2,6-diaminoheptanedioate + H2O <=> Succinate + LL-2,6-Diaminoheptanedioate (R02734, EC 3.5.1.18). Catalysed by succinyl-diaminopimelate desuccinylase: dapE (AMRN_1217).
8. LL-2,6-Diaminoheptanedioate <=> meso-2,6-Diaminoheptanedioate (R02735, EC 5.1.1.7). Catalysed by diaminopimelate epimerase: dapF (AMRN_0140).
9. meso-2,6-Diaminoheptanedioate => L-Lysine. meso-2,6-Diaminoheptanedioate <=> L-Lysine + CO2 (R00451, EC 4.1.1.20). Catalysed by diaminopimelate decarboxylase: lysA (AMRN_0304).

[Methionine biosynthesis, aspartate => homoserine => methionine (module M00017, complete in this genome)]
1. L-Aspartate => 4-Phospho-L-aspartate. Reaction R00480 (lysC, AMRN_1580), as in step 1 of module M00016.
2. 4-Phospho-L-aspartate => L-Aspartate 4-semialdehyde. Reaction R02291 (asd), as in step 2 of module M00016.
3. L-Aspartate 4-semialdehyde => L-Homoserine. L-Homoserine + NAD+ <=> L-Aspartate 4-semialdehyde + NADH + H+ (R01773, EC 1.1.1.3). Catalysed by homoserine dehydrogenase: hom (AMRN_0111). Alternatively: L-Homoserine + NADP+ <=> L-Aspartate 4-semialdehyde + NADPH + H+ (R01775, EC 1.1.1.3). Catalysed by homoserine dehydrogenase: hom.
4. L-Homoserine => O-Succinyl-L-homoserine. Succinyl-CoA + L-Homoserine <=> CoA + O-Succinyl-L-homoserine (R01777, EC 2.3.1.46). Catalysed by homoserine O-acetyltransferase/O-succinyltransferase: metX (AMRN_1167).
5. O-Succinyl-L-homoserine => L-Cystathionine. O-Succinyl-L-homoserine + L-Cysteine <=> L-Cystathionine + Succinate (R03260, EC 2.5.1.48). Catalysed by cystathionine gamma-synthase: AMRN_0795.
6. From the product of step 3: L-Homoserine => O-Phospho-L-homoserine. ATP + L-Homoserine <=> ADP + O-Phospho-L-homoserine (R01771, EC 2.7.1.39). Catalysed by homoserine kinase: thrB (AMRN_0353); homoserine kinase type II: AMRN_1493.
7. O-Phospho-L-homoserine => L-Cystathionine. Reaction R13363. No gene is listed for this step.
8. L-Cystathionine => L-Homocysteine. L-Cystathionine + H2O <=> L-Homocysteine + Ammonia + Pyruvate (R01286, EC 4.4.1.13). Catalysed by cysteine-S-conjugate beta-lyase: metC (AMRN_0796); cysteine-S-conjugate beta-lyase: AMRN_2365.
9. L-Homocysteine => L-Methionine. 5-Methyltetrahydrofolate + L-Homocysteine <=> Tetrahydrofolate + L-Methionine (R00946, EC 2.1.1.13). Catalysed by 5-methyltetrahydrofolate--homocysteine methyltransferase: metH (AMRN_0165). Alternatively: 5-Methyltetrahydropteroyltri-L-glutamate + L-Homocysteine <=> Tetrahydropteroyltri-L-glutamate + L-Methionine (R04405, EC 2.1.1.14). Catalysed by 5-methyltetrahydropteroyltriglutamate--homocysteine methyltransferase: metE (AMRN_1745).

[Histidine biosynthesis, PRPP => histidine (module M00026, complete in this genome)]
1. 5-Phospho-alpha-D-ribose 1-diphosphate => 1-(5-Phospho-D-ribosyl)-ATP. 1-(5-Phospho-D-ribosyl)-ATP + Diphosphate <=> ATP + 5-Phospho-alpha-D-ribose 1-diphosphate (R01071, EC 2.4.2.17). Catalysed by ATP phosphoribosyltransferase: hisG(S) (AMRN_0416).
2. 1-(5-Phospho-D-ribosyl)-ATP => Phosphoribosyl-AMP. 1-(5-Phospho-D-ribosyl)-ATP + H2O <=> Phosphoribosyl-AMP + Diphosphate (R04035, EC 3.6.1.31). Catalysed by phosphoribosyl-AMP cyclohydrolase / phosphoribosyl-ATP pyrophosphohydrolase: hisIE (AMRN_0161).
3. Phosphoribosyl-AMP => 5-(5-Phospho-D-ribosylaminoformimino)-1-(5-phosphoribosyl)-imidazole-4-carboxamide. Phosphoribosyl-AMP + H2O <=> 5-(5-Phospho-D-ribosylaminoformimino)-1-(5-phosphoribosyl)-imidazole-4-carboxamide (R04037, EC 3.5.4.19). Catalysed by phosphoribosyl-AMP cyclohydrolase / phosphoribosyl-ATP pyrophosphohydrolase: hisIE.
4. 5-(5-Phospho-D-ribosylaminoformimino)-1-(5-phosphoribosyl)-imidazole-4-carboxamide <=> N-(5'-Phospho-D-1'-ribulosylformimino)-5-amino-1-(5''-phospho-D-ribosyl)-4-imidazolecarboxamide (R04640, EC 5.3.1.16). Catalysed by phosphoribosylformimino-5-aminoimidazole carboxamide ribotide isomerase: hisA (AMRN_0608).
5. N-(5'-Phospho-D-1'-ribulosylformimino)-5-amino-1-(5''-phospho-D-ribosyl)-4-imidazolecarboxamide => D-erythro-1-(Imidazol-4-yl)glycerol 3-phosphate. N-(5'-Phospho-D-1'-ribulosylformimino)-5-amino-1-(5''-phospho-D-ribosyl)-4-imidazolecarboxamide + L-Glutamine <=> D-erythro-1-(Imidazol-4-yl)glycerol 3-phosphate + 1-(5'-Phosphoribosyl)-5-amino-4-imidazolecarboxamide + L-Glutamate (R04558, EC 4.3.2.10). Catalysed by imidazole glycerol-phosphate synthase subunit HisF: hisF (AMRN_0046), wbuZ (AMRN_0888); imidazole glycerol-phosphate synthase subunit HisH: hisH (AMRN_0610), wbuY (AMRN_0887).
6. D-erythro-1-(Imidazol-4-yl)glycerol 3-phosphate => 3-(Imidazol-4-yl)-2-oxopropyl phosphate. D-erythro-1-(Imidazol-4-yl)glycerol 3-phosphate <=> 3-(Imidazol-4-yl)-2-oxopropyl phosphate + H2O (R03457, EC 4.2.1.19). Catalysed by imidazoleglycerol-phosphate dehydratase: hisB (AMRN_1648).
7. 3-(Imidazol-4-yl)-2-oxopropyl phosphate => L-Histidinol phosphate. L-Histidinol phosphate + 2-Oxoglutarate <=> 3-(Imidazol-4-yl)-2-oxopropyl phosphate + L-Glutamate (R03243, EC 2.6.1.9). Catalysed by histidinol-phosphate aminotransferase: hisC (AMRN_0307).
8. L-Histidinol phosphate => L-Histidinol. L-Histidinol phosphate + H2O <=> L-Histidinol + Orthophosphate (R03013, EC 3.1.3.15). Catalysed by histidinol-phosphatase (PHP family): hisJ (AMRN_2341).
9. L-Histidinol => L-Histidinal. L-Histidinol + NAD+ <=> L-Histidinal + NADH + H+ (R03012, EC 1.1.1.23). Catalysed by histidinol dehydrogenase: hisD (AMRN_0507).
10. L-Histidinal => L-Histidine. L-Histidinal + H2O + NAD+ <=> L-Histidine + NADH + H+ (R01163, EC 1.1.1.23). Catalysed by histidinol dehydrogenase: hisD.

[Shikimate pathway, phosphoenolpyruvate + erythrose-4P => chorismate (module M00022, complete in this genome)]
1. Phosphoenolpyruvate + D-Erythrose 4-phosphate => 2-Dehydro-3-deoxy-D-arabino-heptonate 7-phosphate. Phosphoenolpyruvate + D-Erythrose 4-phosphate + H2O <=> 2-Dehydro-3-deoxy-D-arabino-heptonate 7-phosphate + Orthophosphate (R01826, EC 2.5.1.54). Catalysed by 3-deoxy-7-phosphoheptulonate synthase: aroG (AMRN_2509).
2. 2-Dehydro-3-deoxy-D-arabino-heptonate 7-phosphate => 3-Dehydroquinate. 2-Dehydro-3-deoxy-D-arabino-heptonate 7-phosphate <=> 3-Dehydroquinate + Orthophosphate (R03083, EC 4.2.3.4). Catalysed by 3-dehydroquinate synthase: aroB (AMRN_1206).
3. 3-Dehydroquinate => 3-Dehydroshikimate. 3-Dehydroquinate <=> 3-Dehydroshikimate + H2O (R03084, EC 4.2.1.10). Catalysed by 3-dehydroquinate dehydratase II: aroD (AMRN_0621).
4. 3-Dehydroshikimate => Shikimate. Shikimate + NADP+ <=> 3-Dehydroshikimate + NADPH + H+ (R02413, EC 1.1.1.25). Catalysed by shikimate dehydrogenase: aroE (AMRN_1525).
5. Shikimate => Shikimate 3-phosphate. ATP + Shikimate <=> ADP + Shikimate 3-phosphate (R02412, EC 2.7.1.71). Catalysed by shikimate kinase: aroK (AMRN_0506).
6. Shikimate 3-phosphate => 5-O-(1-Carboxyvinyl)-3-phosphoshikimate. Phosphoenolpyruvate + Shikimate 3-phosphate <=> Orthophosphate + 5-O-(1-Carboxyvinyl)-3-phosphoshikimate (R03460, EC 2.5.1.19). Catalysed by 3-phosphoshikimate 1-carboxyvinyltransferase: aroA (AMRN_0375).
7. 5-O-(1-Carboxyvinyl)-3-phosphoshikimate => Chorismate. 5-O-(1-Carboxyvinyl)-3-phosphoshikimate <=> Chorismate + Orthophosphate (R01714, EC 4.2.3.5). Catalysed by chorismate synthase: aroC (AMRN_2061).

[Tryptophan biosynthesis, chorismate => tryptophan (module M00023, complete in this genome)]
1. Chorismate => Anthranilate. Chorismate + Ammonia <=> Anthranilate + Pyruvate + H2O (R00985, EC 4.1.3.27). Catalysed by anthranilate synthase component I: trpE (AMRN_0854); anthranilate synthase component II: trpG (AMRN_2359). Alternatively: Chorismate + L-Glutamine <=> Anthranilate + Pyruvate + L-Glutamate (R00986, EC 4.1.3.27). Catalysed by anthranilate synthase component I: trpE; anthranilate synthase component II: trpG.
2. Anthranilate => N-(5-Phospho-D-ribosyl)anthranilate. N-(5-Phospho-D-ribosyl)anthranilate + Diphosphate <=> Anthranilate + 5-Phospho-alpha-D-ribose 1-diphosphate (R01073, EC 2.4.2.18). Catalysed by anthranilate phosphoribosyltransferase: trpD (AMRN_1324).
3. N-(5-Phospho-D-ribosyl)anthranilate <=> 1-(2-Carboxyphenylamino)-1-deoxy-D-ribulose 5-phosphate (R03509, EC 5.3.1.24). Catalysed by phosphoribosylanthranilate isomerase: trpF (AMRN_1837).
4. 1-(2-Carboxyphenylamino)-1-deoxy-D-ribulose 5-phosphate => Indoleglycerol phosphate. 1-(2-Carboxyphenylamino)-1-deoxy-D-ribulose 5-phosphate <=> Indoleglycerol phosphate + CO2 + H2O (R03508, EC 4.1.1.48). Catalysed by indole-3-glycerol phosphate synthase: trpC (AMRN_1825).
5. Indoleglycerol phosphate => L-Tryptophan. L-Serine + Indoleglycerol phosphate <=> L-Tryptophan + D-Glyceraldehyde 3-phosphate + H2O (R02722, EC 4.2.1.20). Catalysed by tryptophan synthase alpha chain: trpA (AMRN_2220); tryptophan synthase beta chain: trpB1 (AMRN_0873), trpB2 (AMRN_1300).

[Glycolysis, core module involving three-carbon compounds (module M00002, complete in this genome)]
1. Glycerone phosphate <=> D-Glyceraldehyde 3-phosphate. D-Glyceraldehyde 3-phosphate <=> Glycerone phosphate (R01015, EC 5.3.1.1). Catalysed by triosephosphate isomerase (TIM): tpiA (AMRN_0302).
2. D-Glyceraldehyde 3-phosphate <=> 3-Phospho-D-glyceroyl phosphate. D-Glyceraldehyde 3-phosphate + Orthophosphate + NAD+ <=> 3-Phospho-D-glyceroyl phosphate + NADH + H+ (R01061, EC 1.2.1.12). Catalysed by glyceraldehyde 3-phosphate dehydrogenase (phosphorylating): gapA (AMRN_0300).
3. 3-Phospho-D-glyceroyl phosphate <=> 3-Phospho-D-glycerate. ATP + 3-Phospho-D-glycerate <=> ADP + 3-Phospho-D-glyceroyl phosphate (R01512, EC 2.7.2.3). Catalysed by phosphoglycerate kinase: pgk (AMRN_0301).
4. 3-Phospho-D-glycerate <=> 2-Phospho-D-glycerate. 2-Phospho-D-glycerate <=> 3-Phospho-D-glycerate (R01518, EC 5.4.2.12). Catalysed by 2,3-bisphosphoglycerate-independent phosphoglycerate mutase: pgm (AMRN_2336).
5. 2-Phospho-D-glycerate <=> Phosphoenolpyruvate. 2-Phospho-D-glycerate <=> Phosphoenolpyruvate + H2O (R00658, EC 4.2.1.11). Catalysed by enolase 1/2/3: eno (AMRN_2674).
6. Phosphoenolpyruvate => Pyruvate. ATP + Pyruvate <=> ADP + Phosphoenolpyruvate (R00200, EC 2.7.1.40). Catalysed by pyruvate kinase: pykF (AMRN_2465).

[Ornithine biosynthesis, glutamate => ornithine (module M00028, complete in this genome)]
1. L-Glutamate => N-Acetyl-L-glutamate. Acetyl-CoA + L-Glutamate <=> CoA + N-Acetyl-L-glutamate (R00259, EC 2.3.1.1). Catalysed by amino-acid N-acetyltransferase: AMRN_1643; glutamate N-acetyltransferase / amino-acid N-acetyltransferase: argJ (AMRN_1901).
2. N-Acetyl-L-glutamate => N-Acetyl-L-glutamate 5-phosphate. ATP + N-Acetyl-L-glutamate <=> ADP + N-Acetyl-L-glutamate 5-phosphate (R02649, EC 2.7.2.8). Catalysed by acetylglutamate kinase: argB (AMRN_0394).
3. N-Acetyl-L-glutamate 5-phosphate => N-Acetyl-L-glutamate 5-semialdehyde. N-Acetyl-L-glutamate 5-semialdehyde + Orthophosphate + NADP+ <=> N-Acetyl-L-glutamate 5-phosphate + NADPH + H+ (R03443, EC 1.2.1.38). Catalysed by N-acetyl-gamma-glutamyl-phosphate reductase: argC (AMRN_0825).
4. N-Acetyl-L-glutamate 5-semialdehyde => N-Acetylornithine. N-Acetylornithine + 2-Oxoglutarate <=> N-Acetyl-L-glutamate 5-semialdehyde + L-Glutamate (R02283, EC 2.6.1.11). Catalysed by acetylornithine/N-succinyldiaminopimelate aminotransferase: argD.
5. N-Acetylornithine => L-Ornithine. N-Acetylornithine + L-Glutamate <=> L-Ornithine + N-Acetyl-L-glutamate (R02282, EC 2.3.1.35). Catalysed by glutamate N-acetyltransferase / amino-acid N-acetyltransferase: argJ.

[Pentose phosphate pathway, non-oxidative phase, fructose-6P => ribose-5P (module M00007, complete in this genome)]
1. D-Fructose 6-phosphate + D-Glyceraldehyde 3-phosphate <=> D-Erythrose 4-phosphate + D-Xylulose 5-phosphate (R01067, EC 2.2.1.1). Catalysed by transketolase: tkt (AMRN_2573).
2. D-Erythrose 4-phosphate + D-Fructose 6-phosphate <=> Sedoheptulose 7-phosphate + D-Glyceraldehyde 3-phosphate. Sedoheptulose 7-phosphate + D-Glyceraldehyde 3-phosphate <=> D-Erythrose 4-phosphate + D-Fructose 6-phosphate (R08575, EC 2.2.1.2). Catalysed by transaldolase: tal (AMRN_2510).
3. Sedoheptulose 7-phosphate + D-Glyceraldehyde 3-phosphate <=> D-Ribose 5-phosphate + D-Xylulose 5-phosphate (R01641, EC 2.2.1.1). Catalysed by transketolase: tkt.
4. D-Xylulose 5-phosphate <=> D-Ribulose 5-phosphate. D-Ribulose 5-phosphate <=> D-Xylulose 5-phosphate (R01529, EC 5.1.3.1). Catalysed by ribulose-phosphate 3-epimerase: rpe (AMRN_1838).
5. D-Ribulose 5-phosphate <=> D-Ribose 5-phosphate. D-Ribose 5-phosphate <=> D-Ribulose 5-phosphate (R01056, EC 5.3.1.6). Catalysed by ribose 5-phosphate isomerase B: rpiB (AMRN_0837).

[Citrate cycle, first carbon oxidation, oxaloacetate => 2-oxoglutarate (module M00010, complete in this genome)]
1. Oxaloacetate + Acetyl-CoA => Citrate. Citrate + CoA <=> Acetyl-CoA + H2O + Oxaloacetate (R00351, EC 2.3.3.1, 2.3.3.5). Catalysed by citrate synthase: gltA (AMRN_2371); 2-methylcitrate synthase: prpC (AMRN_2422).
2. Citrate => Isocitrate. Citrate <=> cis-Aconitate + H2O (R01325, EC 4.2.1.3). Catalysed by aconitate hydratase 2 / 2-methylisocitrate dehydratase: acnB (AMRN_1092). Then: Isocitrate <=> cis-Aconitate + H2O (R01900, EC 4.2.1.3). Catalysed by aconitate hydratase 2 / 2-methylisocitrate dehydratase: acnB. Alternatively: Citrate <=> Isocitrate (R01324, EC 4.2.1.3). Catalysed by aconitate hydratase 2 / 2-methylisocitrate dehydratase: acnB.
3. Isocitrate => 2-Oxoglutarate. Isocitrate + NADP+ <=> Oxalosuccinate + NADPH + H+ (R01899, EC 1.1.1.42). Catalysed by isocitrate dehydrogenase: icd (AMRN_1617). Then: Oxalosuccinate <=> 2-Oxoglutarate + CO2 (R00268, EC 1.1.1.42). Catalysed by isocitrate dehydrogenase: icd. Alternatively: Isocitrate + NADP+ <=> 2-Oxoglutarate + CO2 + NADPH + H+ (R00267, EC 1.1.1.42). Catalysed by isocitrate dehydrogenase: icd.

[Proline biosynthesis, glutamate => proline (module M00015, complete in this genome)]
1. L-Glutamate => L-Glutamyl 5-phosphate. ATP + L-Glutamate <=> ADP + L-Glutamyl 5-phosphate (R00239, EC 2.7.2.11). Catalysed by glutamate 5-kinase: proB (AMRN_2052).
2. L-Glutamyl 5-phosphate => L-Glutamate 5-semialdehyde. L-Glutamate 5-semialdehyde + Orthophosphate + NADP+ <=> L-Glutamyl 5-phosphate + NADPH + H+ (R03313, EC 1.2.1.41). Catalysed by glutamate-5-semialdehyde dehydrogenase: proA (AMRN_0037).
3. L-Glutamate 5-semialdehyde => (S)-1-Pyrroline-5-carboxylate. L-Glutamate 5-semialdehyde <=> (S)-1-Pyrroline-5-carboxylate + H2O (R03314). Non-enzymatic.
4. (S)-1-Pyrroline-5-carboxylate => L-Proline. L-Proline + NADP+ <=> (S)-1-Pyrroline-5-carboxylate + NADPH + H+ (R01251, EC 1.5.1.2). Catalysed by pyrroline-5-carboxylate reductase: proC (AMRN_0724).

[Arginine biosynthesis, ornithine => arginine (module M00844, complete in this genome)]
1. Carbamoyl phosphate + L-Ornithine => L-Citrulline. Carbamoyl phosphate + L-Ornithine <=> Orthophosphate + L-Citrulline (R01398, EC 2.1.3.3). Catalysed by ornithine carbamoyltransferase: argF (AMRN_1339).
2. L-Citrulline + L-Aspartate => N-(L-Arginino)succinate. ATP + L-Citrulline + L-Aspartate <=> AMP + Diphosphate + N-(L-Arginino)succinate (R01954, EC 6.3.4.5). Catalysed by argininosuccinate synthase: argG (AMRN_1322).
3. N-(L-Arginino)succinate => L-Arginine + Fumarate. N-(L-Arginino)succinate <=> Fumarate + L-Arginine (R01086, EC 4.3.2.1). Catalysed by argininosuccinate lyase: argH (AMRN_0821).

[Cysteine biosynthesis, serine => cysteine (module M00021, complete in this genome)]
1. L-Serine => O-Acetyl-L-serine. L-Serine + Acetyl-CoA <=> O-Acetyl-L-serine + CoA (R00586, EC 2.3.1.30). Catalysed by serine O-acetyltransferase: cysE (AMRN_1662).
2. O-Acetyl-L-serine + Hydrogen sulfide => L-Cysteine. O-Acetyl-L-serine + Hydrogen sulfide <=> L-Cysteine + Acetate (R00897, EC 2.5.1.47). Catalysed by cysteine synthase: cysK (AMRN_2792).

[Tyrosine biosynthesis, chorismate => HPP => tyrosine (module M00025, partly present)]
1. Chorismate <=> Prephenate (R01715, EC 5.4.99.5). Catalysed by chorismate mutase / prephenate dehydratase: pheA (AMRN_0306).
2. Prephenate => 3-(4-Hydroxyphenyl)pyruvate. Prephenate + NAD+ <=> 3-(4-Hydroxyphenyl)pyruvate + CO2 + NADH + H+ (R01728, EC 1.3.1.12). Catalysed by prephenate dehydrogenase: tyrA (AMRN_1379).
3. 3-(4-Hydroxyphenyl)pyruvate => L-Tyrosine. L-Tyrosine + 2-Oxoglutarate <=> 3-(4-Hydroxyphenyl)pyruvate + L-Glutamate (R00734, EC 2.6.1.1, 2.6.1.9). Catalysed by aspartate aminotransferase: aspB (AMRN_1741); histidinol-phosphate aminotransferase: hisC.

[Isoleucine biosynthesis, pyruvate => 2-oxobutanoate (module M00535, partly present)]
1. Pyruvate => (R)-2-Methylmalate. Reaction R07399. No gene is listed for this step.
2. (R)-2-Methylmalate => 2-Methylmaleate. (R)-2-Methylmalate <=> 2-Methylmaleate + H2O (R03896, EC 4.2.1.35). Catalysed by 3-isopropylmalate/(R)-2-methylmalate dehydratase large subunit: leuC (AMRN_0236); 3-isopropylmalate/(R)-2-methylmalate dehydratase small subunit: leuD (AMRN_1137).
3. 2-Methylmaleate => D-erythro-3-Methylmalate. 2-Methylmaleate + H2O <=> D-erythro-3-Methylmalate (R03898, EC 4.2.1.35). Catalysed by 3-isopropylmalate/(R)-2-methylmalate dehydratase large subunit: leuC; 3-isopropylmalate/(R)-2-methylmalate dehydratase small subunit: leuD.
4. D-erythro-3-Methylmalate => 2-Oxobutanoate. 2-Oxobutanoate + CO2 + NADH + H+ <=> D-erythro-3-Methylmalate + NAD+ (R00994, EC 1.1.1.85). Catalysed by 3-isopropylmalate dehydrogenase: leuB (AMRN_1138).

[Serine biosynthesis, glycerate-3P => serine (module M00020, partly present)]
1. 3-Phospho-D-glycerate <=> 3-Phosphonooxypyruvate. 3-Phospho-D-glycerate + NAD+ <=> 3-Phosphonooxypyruvate + NADH + H+ (R01513, EC 1.1.1.95). Catalysed by D-3-phosphoglycerate dehydrogenase / 2-oxoglutarate reductase: serA (AMRN_0372).
2. 3-Phosphonooxypyruvate <=> O-Phospho-L-serine. Reaction R04173. No gene is listed for this step.
3. O-Phospho-L-serine => L-Serine. O-Phospho-L-serine + H2O <=> L-Serine + Orthophosphate (R00582, EC 3.1.3.3). Catalysed by phosphoserine phosphatase: serB (AMRN_2511).

[Further reactions]
  L-Threonine => 2-Oxobutanoate. L-Threonine <=> 2-Oxobutanoate + Ammonia (R00996, EC 4.3.1.19). Catalysed by threonine dehydratase: ilvA (AMRN_0401).
  L-Methionine => S-Adenosyl-L-methionine. Orthophosphate + Diphosphate + S-Adenosyl-L-methionine <=> ATP + L-Methionine + H2O (R00177, EC 2.5.1.6). Catalysed by S-adenosylmethionine synthetase: metK (AMRN_0581).
  S-Ribosyl-L-homocysteine => L-Homocysteine. S-Ribosyl-L-homocysteine <=> (S)-4,5-Dihydroxypentane-2,3-dione + L-Homocysteine (R01291, EC 4.4.1.21). Catalysed by S-ribosylhomocysteine lyase: luxS (AMRN_0210).
  O-Phospho-L-homoserine => L-Threonine. O-Phospho-L-homoserine + H2O <=> L-Threonine + Orthophosphate (R01466, EC 4.2.3.1). Catalysed by threonine synthase: thrC (AMRN_0393), AMRN_1195.
  D-Fructose 1,6-bisphosphate <=> D-Glyceraldehyde 3-phosphate. D-Fructose 1,6-bisphosphate <=> Glycerone phosphate + D-Glyceraldehyde 3-phosphate (R01068, EC 4.1.2.13). Catalysed by fructose-bisphosphate aldolase, class II: fbaA (AMRN_0501).
  Prephenate => Phenylpyruvate. Prephenate <=> Phenylpyruvate + H2O + CO2 (R01373, EC 4.2.1.51). Catalysed by chorismate mutase / prephenate dehydratase: pheA.
  Phenylpyruvate => L-Phenylalanine. L-Phenylalanine + 2-Oxoglutarate <=> Phenylpyruvate + L-Glutamate (R00694, EC 2.6.1.1, 2.6.1.9). Catalysed by aspartate aminotransferase: aspB; histidinol-phosphate aminotransferase: hisC.
  L-Arogenate => L-Phenylalanine. L-Arogenate <=> L-Phenylalanine + H2O + CO2 (R00691, EC 4.2.1.51). Catalysed by chorismate mutase / prephenate dehydratase: pheA.
  D-Ribose 5-phosphate => 5-Phospho-alpha-D-ribose 1-diphosphate. ATP + D-Ribose 5-phosphate <=> AMP + 5-Phospho-alpha-D-ribose 1-diphosphate (R01049, EC 2.7.6.1). Catalysed by ribose-phosphate pyrophosphokinase: prs (AMRN_0616).
  L-Aspartate 4-semialdehyde => L-2,4-Diaminobutanoate. L-Glutamate + L-Aspartate 4-semialdehyde <=> 2-Oxoglutarate + L-2,4-Diaminobutanoate (R06977, EC 2.6.1.76). Catalysed by diaminobutyrate-2-oxoglutarate transaminase: ectB (AMRN_1576), gabT (AMRN_1665).
  Pyruvate => Oxaloacetate. ATP + Pyruvate + HCO3- <=> ADP + Orthophosphate + Oxaloacetate (R00344, EC 6.4.1.1). Catalysed by pyruvate carboxylase subunit A: pycA (AMRN_1058); pyruvate carboxylase subunit B: oadA (AMRN_1364).
  3-Methyl-2-oxobutanoic acid => alpha-Isopropylmalate. alpha-Isopropylmalate + CoA <=> Acetyl-CoA + 3-Methyl-2-oxobutanoic acid + H2O (R01213, EC 2.3.3.13). Catalysed by 2-isopropylmalate synthase: leuA (AMRN_0594).
  alpha-Isopropylmalate => (2R,3S)-3-Isopropylmalate. (2R,3S)-3-Isopropylmalate <=> alpha-Isopropylmalate (R10170, EC 4.2.1.33). Catalysed by 3-isopropylmalate/(R)-2-methylmalate dehydratase large subunit: leuC; 3-isopropylmalate/(R)-2-methylmalate dehydratase small subunit: leuD.
  (2R,3S)-3-Isopropylmalate => 4-Methyl-2-oxopentanoate. (2R,3S)-3-Isopropylmalate + NAD+ <=> 4-Methyl-2-oxopentanoate + CO2 + NADH + H+ (R10052, EC 1.1.1.85). Catalysed by 3-isopropylmalate dehydrogenase: leuB.
  L-Aspartate <=> Oxaloacetate. L-Aspartate + 2-Oxoglutarate <=> Oxaloacetate + L-Glutamate (R00355, EC 2.6.1.1). Catalysed by aspartate aminotransferase: aspB.
  L-Aspartate => L-Asparagine. ATP + L-Aspartate + L-Glutamine + H2O <=> AMP + Diphosphate + L-Asparagine + L-Glutamate (R00578, EC 6.3.5.4). Catalysed by asparagine synthase (glutamine-hydrolysing): asnBII (AMRN_0060).
  L-Glutamate => L-Glutamine. ATP + L-Glutamate + Ammonia <=> ADP + Orthophosphate + L-Glutamine (R00253, EC 6.3.1.2). Catalysed by glutamine synthetase: glnA (AMRN_2340).
  L-Glutamine => L-Glutamate. 2 L-Glutamate + NADP+ <=> L-Glutamine + 2-Oxoglutarate + NADPH + H+ (R00114, EC 1.4.1.13). Catalysed by glutamate synthase (NADPH) large chain: gltB (AMRN_1930); glutamate synthase (NADPH) small chain: AMRN_0023, gltD (AMRN_1929).
  Glycine <=> L-Serine. 5,10-Methylenetetrahydrofolate + Glycine + H2O <=> Tetrahydrofolate + L-Serine (R00945, EC 2.1.2.1). Catalysed by glycine hydroxymethyltransferase: glyA2 (AMRN_0035), glyA1 (AMRN_0856).
  L-Serine => Pyruvate. L-Serine <=> Pyruvate + Ammonia (R00220, EC 4.3.1.19). Catalysed by threonine dehydratase: ilvA.
  (S)-1-Pyrroline-5-carboxylate => L-Proline. L-Proline + NAD+ <=> (S)-1-Pyrroline-5-carboxylate + NADH + H+ (R01248, EC 1.5.1.2). Catalysed by pyrroline-5-carboxylate reductase: proC.
  O-Phospho-L-serine => L-Cysteine. O-Phospho-L-serine + Hydrogen sulfide <=> L-Cysteine + Orthophosphate (R07274, EC 2.5.1.47). Catalysed by cysteine synthase: cysK.
  L-Histidinol => L-Histidine. L-Histidinol + 2 NAD+ + H2O <=> L-Histidine + 2 NADH + 2 H+ (R01158, EC 1.1.1.23). Catalysed by histidinol dehydrogenase: hisD.
  L-Leucine <=> 4-Methyl-2-oxopentanoate. L-Leucine + 2-Oxoglutarate <=> 4-Methyl-2-oxopentanoate + L-Glutamate (R01090, EC 2.6.1.42). Catalysed by branched-chain amino acid aminotransferase: ilvE.

[Modules complete in this genome]
  Valine/isoleucine biosynthesis, pyruvate => valine / 2-oxobutanoate => isoleucine (M00019)
  Cysteine biosynthesis, serine => cysteine (M00021)
  Shikimate pathway, phosphoenolpyruvate + erythrose-4P => chorismate (M00022)
  Tryptophan biosynthesis, chorismate => tryptophan (M00023)
  Histidine biosynthesis, PRPP => histidine (M00026)
  Ornithine biosynthesis, glutamate => ornithine (M00028)
  Ectoine biosynthesis, aspartate => ectoine (M00033)
  Citrate cycle, first carbon oxidation, oxaloacetate => 2-oxoglutarate (M00010)
  Glycolysis, core module involving three-carbon compounds (M00002)
  PRPP biosynthesis, ribose-5P => PRPP (M00005)
  Pentose phosphate pathway, non-oxidative phase, fructose-6P => ribose-5P (M00007)
  Proline biosynthesis, glutamate => proline (M00015)
  Lysine biosynthesis, succinyl-DAP pathway, aspartate => lysine (M00016)
  Methionine biosynthesis, aspartate => homoserine => methionine (M00017)
  Threonine biosynthesis, aspartate => homoserine => threonine (M00018)
  Isoleucine biosynthesis, threonine => 2-oxobutanoate => isoleucine (M00570)
  Leucine biosynthesis, 2-oxoisovalerate => 2-oxoisocaproate (M00432)
  Arginine biosynthesis, ornithine => arginine (M00844)
